Retinol metabolism in Corynebacterium pseudotuberculosis
Subsystem of 1719.86 (emmamglass/PATHGENN), a genome-scale metabolic model of Corynebacterium pseudotuberculosis. It holds 3 reactions and 4 genes.
The model file names no subsystems; reactions are grouped by the subsystem or pathway that their identifiers have in BiGG, VMH, KEGG or MetaCyc, so a group may be only a fragment of its pathway.
Gene identifiers with a prefix, such as nzo:SAMEA4504057_0298, appear to be sequence matches in KEGG and can belong to other species.

1. Retinol Dehydrogenase, EC 1.1.1.1, 1.1.1.105
   Retinol + NAD <=> Retinal + NADH + H+  (cytosol)
   Genes: nzo:SAMEA4504057_0298 or cpl:Cp3995_1944 or paru:CYR75_05220

2. Retinol: Nadp+ Oxidoreductase, EC 1.1.1.-, 1.1.1.300
   NADP + Retinol <=> NADPH + H+ + Retinal  (cytosol)
   Genes: mym:A176_006118

3. rxn11894, EC 1.1.1.-
   9-cis-Retinol + NADP <=> 9-cis-Retinal + NADPH + H+  (cytosol)
   Genes: mym:A176_006118

Genes: nzo:SAMEA4504057_0298, cpl:Cp3995_1944, paru:CYR75_05220, mym:A176_006118